# 2-Oxocarboxylic acid metabolism - Aquimarina rhodophyticola
KEGG pathway arho01210
Organism: Aquimarina rhodophyticola (Prokaryotes > Bacteria > Bacteroidota > Aquimarina)
The steps and any description are KEGG's general ones. This genome's genes are matched to them by orthology.
Only part of this genome's gene assignments is listed here.
Class: Pathway map

## Valine/isoleucine biosynthesis, pyruvate => valine / 2-oxobutanoate => isoleucine (module M00019, complete in this genome)
1. Pyruvate => (S)-2-Acetolactate. (S)-2-Acetolactate + CO2 <=> 2 Pyruvate (R00226, EC 2.2.1.6). Catalysed by acetolactate synthase I/III small subunit: ilvN (ACE939_02925).
2. (S)-2-Acetolactate <=> 3-Hydroxy-3-methyl-2-oxobutanoic acid (R05071, EC 1.1.1.86). Catalysed by ketol-acid reductoisomerase: ilvC (ACE939_02930).
3. 3-Hydroxy-3-methyl-2-oxobutanoic acid => (R)-2,3-Dihydroxy-3-methylbutanoate. (R)-2,3-Dihydroxy-3-methylbutanoate + NADP+ <=> 3-Hydroxy-3-methyl-2-oxobutanoic acid + NADPH + H+ (R04440, EC 1.1.1.86). Catalysed by ketol-acid reductoisomerase: ilvC.
* Alternative to steps 2-3: (S)-2-Acetolactate => (R)-2,3-Dihydroxy-3-methylbutanoate. (R)-2,3-Dihydroxy-3-methylbutanoate + NADP+ <=> (S)-2-Acetolactate + NADPH + H+ (R04439, EC 1.1.1.86). Catalysed by ketol-acid reductoisomerase: ilvC.
4. (R)-2,3-Dihydroxy-3-methylbutanoate => 3-Methyl-2-oxobutanoic acid. (R)-2,3-Dihydroxy-3-methylbutanoate <=> 3-Methyl-2-oxobutanoic acid + H2O (R04441, EC 4.2.1.9). Catalysed by dihydroxy-acid dehydratase: ilvD (ACE939_02915).
5. 3-Methyl-2-oxobutanoic acid <=> L-Valine. Reaction R01214.
6. New starting compound: 2-Oxobutanoate => (S)-2-Aceto-2-hydroxybutanoate. Pyruvate + 2-Oxobutanoate <=> (S)-2-Aceto-2-hydroxybutanoate + CO2 (R08648, EC 2.2.1.6). Catalysed by acetolactate synthase I/III small subunit: ilvN.
7. (S)-2-Aceto-2-hydroxybutanoate <=> (R)-3-Hydroxy-3-methyl-2-oxopentanoate (R05069, EC 1.1.1.86). Catalysed by ketol-acid reductoisomerase: ilvC.
8. (R)-3-Hydroxy-3-methyl-2-oxopentanoate => (R)-2,3-Dihydroxy-3-methylpentanoate. (R)-2,3-Dihydroxy-3-methylpentanoate + NADP+ <=> (R)-3-Hydroxy-3-methyl-2-oxopentanoate + NADPH + H+ (R05068, EC 1.1.1.86). Catalysed by ketol-acid reductoisomerase: ilvC.
9. (R)-2,3-Dihydroxy-3-methylpentanoate => (S)-3-Methyl-2-oxopentanoic acid. (R)-2,3-Dihydroxy-3-methylpentanoate <=> (S)-3-Methyl-2-oxopentanoic acid + H2O (R05070, EC 4.2.1.9). Catalysed by dihydroxy-acid dehydratase: ilvD.
10. (S)-3-Methyl-2-oxopentanoic acid <=> L-Isoleucine. Reaction R02199.

## Leucine biosynthesis, 2-oxoisovalerate => 2-oxoisocaproate (module M00432, complete in this genome)
1. 3-Methyl-2-oxobutanoic acid + Acetyl-CoA => alpha-Isopropylmalate. Reaction R01213.
2. alpha-Isopropylmalate => (2R,3S)-3-Isopropylmalate. alpha-Isopropylmalate <=> 2-Isopropylmaleate + H2O (R03968, EC 4.2.1.33). Catalysed by 3-isopropylmalate/(R)-2-methylmalate dehydratase large subunit: leuC (ACE939_08115); 3-isopropylmalate/(R)-2-methylmalate dehydratase small subunit: leuD (ACE939_08120). Then: (2R,3S)-3-Isopropylmalate <=> 2-Isopropylmaleate + H2O (R04001, EC 4.2.1.33). Catalysed by 3-isopropylmalate/(R)-2-methylmalate dehydratase large subunit: leuC; 3-isopropylmalate/(R)-2-methylmalate dehydratase small subunit: leuD.
3. (2R,3S)-3-Isopropylmalate => 4-Methyl-2-oxopentanoate. (2R,3S)-3-Isopropylmalate + NAD+ <=> (2S)-2-Isopropyl-3-oxosuccinate + NADH + H+ (R04426, EC 1.1.1.85). Catalysed by 3-isopropylmalate dehydrogenase: leuB (ACE939_08125). Then: 4-Methyl-2-oxopentanoate + CO2 <=> (2S)-2-Isopropyl-3-oxosuccinate (R01652). Non-enzymatic.

## Isoleucine biosynthesis, pyruvate => 2-oxobutanoate (module M00535, partly present)
1. Pyruvate => (R)-2-Methylmalate. Reaction R07399.
2. (R)-2-Methylmalate => 2-Methylmaleate. (R)-2-Methylmalate <=> 2-Methylmaleate + H2O (R03896, EC 4.2.1.35). Catalysed by 3-isopropylmalate/(R)-2-methylmalate dehydratase large subunit: leuC; 3-isopropylmalate/(R)-2-methylmalate dehydratase small subunit: leuD.
3. 2-Methylmaleate => D-erythro-3-Methylmalate. 2-Methylmaleate + H2O <=> D-erythro-3-Methylmalate (R03898, EC 4.2.1.35). Catalysed by 3-isopropylmalate/(R)-2-methylmalate dehydratase large subunit: leuC; 3-isopropylmalate/(R)-2-methylmalate dehydratase small subunit: leuD.
4. D-erythro-3-Methylmalate => 2-Oxobutanoate. 2-Oxobutanoate + CO2 + NADH + H+ <=> D-erythro-3-Methylmalate + NAD+ (R00994, EC 1.1.1.85). Catalysed by 3-isopropylmalate dehydrogenase: leuB.

## Further reactions
* N-Acetyl-L-glutamate => N-Acetyl-L-glutamate 5-phosphate. ATP + N-Acetyl-L-glutamate <=> ADP + N-Acetyl-L-glutamate 5-phosphate (R02649, EC 2.7.2.8). Catalysed by acetylglutamate kinase: argB (ACE939_02975).
* N-Acetyl-L-glutamate 5-phosphate => N-Acetyl-L-glutamate 5-semialdehyde. N-Acetyl-L-glutamate 5-semialdehyde + Orthophosphate + NADP+ <=> N-Acetyl-L-glutamate 5-phosphate + NADPH + H+ (R03443, EC 1.2.1.38). Catalysed by N-acetyl-gamma-glutamyl-phosphate reductase: argC (ACE939_02955).
* Oxaloacetate + Acetyl-CoA => Citrate. Citrate + CoA <=> Acetyl-CoA + H2O + Oxaloacetate (R00351, EC 2.3.3.1). Catalysed by citrate synthase: ACE939_00435.
* 2-Oxoglutarate => Succinyl-CoA. 2-Oxoglutarate + CoA + NAD+ <=> Succinyl-CoA + CO2 + NADH + H+ (R08549, EC 1.2.1.105). Catalysed by dihydrolipoyl dehydrogenase: lpdA (ACE939_02710), lpdA (ACE939_05950); 2-oxoglutarate dehydrogenase E2 component (dihydrolipoamide succinyltransferase): ACE939_15475.
* 2-Oxoadipate => Glutaryl-CoA. 2-Oxoadipate + CoA + NAD+ <=> Glutaryl-CoA + CO2 + NADH + H+ (R01933, EC 1.2.1.-). Catalysed by dihydrolipoyl dehydrogenase: lpdA; 2-oxoglutarate dehydrogenase E2 component (dihydrolipoamide succinyltransferase): ACE939_15475.
* Pyruvate => Acetyl-CoA. Pyruvate + CoA + NAD+ <=> Acetyl-CoA + CO2 + NADH + H+ (R00209, EC 1.2.1.104). Catalysed by pyruvate dehydrogenase E1 component subunit alpha: pdhA (ACE939_00035); dihydrolipoyl dehydrogenase: lpdA.
* 3-Methyl-2-oxobutanoic acid => 2-Methylpropanoyl-CoA. 3-Methyl-2-oxobutanoic acid + CoA + NAD+ <=> 2-Methylpropanoyl-CoA + CO2 + NADH + H+ (R01210, EC 1.2.1.25). Catalysed by dihydrolipoyl dehydrogenase: lpdA; 2-oxoisovalerate dehydrogenase E1 component: ACE939_15490.
* (S)-3-Methyl-2-oxopentanoic acid => (S)-2-Methylbutanoyl-CoA. (S)-3-Methyl-2-oxopentanoic acid + CoA + NAD+ <=> (S)-2-Methylbutanoyl-CoA + CO2 + NADH + H+ (R03171, EC 1.2.1.25). Catalysed by dihydrolipoyl dehydrogenase: lpdA; 2-oxoisovalerate dehydrogenase E1 component: ACE939_15490.
* alpha-Isopropylmalate => (2R,3S)-3-Isopropylmalate. (2R,3S)-3-Isopropylmalate <=> alpha-Isopropylmalate (R10170, EC 4.2.1.33). Catalysed by 3-isopropylmalate/(R)-2-methylmalate dehydratase large subunit: leuC; 3-isopropylmalate/(R)-2-methylmalate dehydratase small subunit: leuD.
* (2R,3S)-3-Isopropylmalate => 4-Methyl-2-oxopentanoate. (2R,3S)-3-Isopropylmalate + NAD+ <=> 4-Methyl-2-oxopentanoate + CO2 + NADH + H+ (R10052, EC 1.1.1.85). Catalysed by 3-isopropylmalate dehydrogenase: leuB.
* 4-Methyl-2-oxopentanoate => 3-Methylbutanoyl-CoA. 4-Methyl-2-oxopentanoate + CoA + NAD+ <=> 3-Methylbutanoyl-CoA + CO2 + NADH + H+ (R01651, EC 1.2.1.25). Catalysed by dihydrolipoyl dehydrogenase: lpdA; 2-oxoisovalerate dehydrogenase E1 component: ACE939_15490.
* 2-(2'-Methylthio)ethylmalic acid <=> 3-(2'-Methylthio)ethylmalic acid (R08620, EC 4.2.1.170). Catalysed by 3-isopropylmalate/(R)-2-methylmalate dehydratase large subunit: leuC.
* 2-(3'-Methylthio)propylmalic acid <=> 3-(3'-Methylthio)propylmalic acid (R08624, EC 4.2.1.170). Catalysed by 3-isopropylmalate/(R)-2-methylmalate dehydratase large subunit: leuC.
* 2-(4'-Methylthio)butylmalic acid <=> 3-(4'-Methylthio)butylmalic acid (R08628, EC 4.2.1.170). Catalysed by 3-isopropylmalate/(R)-2-methylmalate dehydratase large subunit: leuC.
* 2-(5'-Methylthio)pentylmalic acid <=> 3-(5'-Methylthio)pentylmalic acid (R08634, EC 4.2.1.170). Catalysed by 3-isopropylmalate/(R)-2-methylmalate dehydratase large subunit: leuC.
* 2-(6'-Methylthio)hexylmalic acid <=> 3-(6'-Methylthio)hexylmalic acid (R08641, EC 4.2.1.170). Catalysed by 3-isopropylmalate/(R)-2-methylmalate dehydratase large subunit: leuC.
* 2-(7'-Methylthio)heptylmalic acid <=> 3-(7'-Methylthio)heptylmalic acid (R08645, EC 4.2.1.170). Catalysed by 3-isopropylmalate/(R)-2-methylmalate dehydratase large subunit: leuC.

## Modules complete in this genome
* Valine/isoleucine biosynthesis, pyruvate => valine / 2-oxobutanoate => isoleucine (M00019)
* Citrate cycle, first carbon oxidation, oxaloacetate => 2-oxoglutarate (M00010)
* Citrate cycle, second carbon oxidation, 2-oxoglutarate => oxaloacetate (M00011)
* Leucine biosynthesis, 2-oxoisovalerate => 2-oxoisocaproate (M00432)
